# Phosphatidylethanolamine Biosynthesis PE(22:0/22:5(7Z,10Z,13Z,16Z,19Z)) (SMP0087875, PW088894)

Organism: Rattus norvegicus
Category: Metabolite Pathway / Metabolic
Propagated by homology from PW016532

## Summary
Phosphatidylethanolamines (PE) are a class of phospholipids that incorporate a phosphoric acid headgroup into a diacylglycerol backbone. They are the second most abundant phospholipid in eukaryotic cell membranes, and contrary to phosphatidylcholine, it is concentrated with phosphatidylserine in the cell membrane's inner leaflet. In the visualization, all enzymes that are dark green in colour are membrane-localized. The first pathway synthesizes phosphatidylethanolamine from ethanolamine via the Kennedy pathway. First, the cytosol-localized enzyme choline/ethanolamine kinase catalyzes the conversion of choline into phosphocholine. Second, choline-phosphate cytidylyltransferase, localized to the endoplasmic reticulum membrane, catalyzes the conversion of phosphocholine to CDP-choline. Last, choline/ethanolaminephosphotransferase catalyzes phosphatidylcholine biosynthesis from CDP-choline. It requires either magnesium or manganese ions as cofactors. Phosphatidylethanolamine is also synthesized from phosphatidylserine at the mitochondrial inner membrane by phosphatidylserine decarboxylase. Phosphatidylserine, itself, is synthesized using a base-exchange reaction with phosphatidylcholine. This reaction is catalyzed by phosphatidylserine synthase which is located in the endoplasmic reticulum membrane.

## Reactions and transport
1. PC(22:0/22:5(7Z,10Z,13Z,16Z,19Z)) + L-Serine => PS(22:0/22:5(7Z,10Z,13Z,16Z,19Z)) + Choline; enzyme: Phosphatidylserine synthase 1 (Ptdss1); EC 2.7.8.-
2. Transport: PS(22:0/22:5(7Z,10Z,13Z,16Z,19Z)) [Endoplasmic Reticulum Membrane] => PS(22:0/22:5(7Z,10Z,13Z,16Z,19Z)) [Mitochondrial Inner Membrane]
3. PS(22:0/22:5(7Z,10Z,13Z,16Z,19Z)) => PE(22:0/22:5(7Z,10Z,13Z,16Z,19Z)) + Carbon dioxide; enzyme: Phosphatidylserine decarboxylase proenzyme, mitochondrial (Pisd)
4. Transport: PE(22:0/22:5(7Z,10Z,13Z,16Z,19Z)) [Endoplasmic Reticulum Membrane] => PE(22:0/22:5(7Z,10Z,13Z,16Z,19Z)) [Mitochondrial Inner Membrane]
5. Ethanolamine + Adenosine triphosphate => Adenosine diphosphate + Hydrogen Ion + O-Phosphoethanolamine; enzyme: Choline/ethanolamine kinase (Chka); EC 2.7.1.82
6. Cytidine triphosphate + O-Phosphoethanolamine => CDP-Ethanolamine + Pyrophosphate; enzyme: Ethanolamine-phosphate cytidylyltransferase (Pcyt2); EC 2.7.7.14
7. CDP-Ethanolamine + DG(22:0/22:5(7Z,10Z,13Z,16Z,19Z)/0:0) => Cytidine monophosphate + PE(22:0/22:5(7Z,10Z,13Z,16Z,19Z)); enzyme: Cholinephosphotransferase 1 (Chpt1)

## Linked pathways
Phosphatidylcholine Biosynthesis via PC(22:0/22:5(7Z,10Z,13Z,16Z,19Z))

## Proteins
Phosphatidylserine decarboxylase proenzyme, mitochondrial (Pisd, D3ZAW2); Phosphatidylserine synthase 1 (Ptdss1, Q5PQL5); Ethanolamine-phosphate cytidylyltransferase (Pcyt2, O88637); Choline kinase alpha (Chka, Q01134); Cholinephosphotransferase 1 (Chpt1, Q66H21)

## Metabolites
Adenosine diphosphate; Adenosine triphosphate; CDP-Ethanolamine; Carbon dioxide; Choline; Cytidine monophosphate; Cytidine triphosphate; DG(22:0/22:5(7Z,10Z,13Z,16Z,19Z)/0:0); Ethanolamine; Hydrogen Ion; L-Serine; O-Phosphoethanolamine; PC(22:0/22:5(7Z,10Z,13Z,16Z,19Z)); PE(22:0/22:5(7Z,10Z,13Z,16Z,19Z)); PS(22:0/22:5(7Z,10Z,13Z,16Z,19Z)); Pyrophosphate

## References
PMID 15057822, PMID 15632090, PMID 22673903, PMID 15489334, PMID 6862014, PMID 2618245